Nucleotide interconversion in Acidaminococcus sp D21
Subsystem of AGORA2 Acidaminococcus sp D21, a genome-scale metabolic model of Acidaminococcus sp D21, version 2.01. It holds 39 reactions and 18 genes.

1. Adenylate Kinase (ADK1), EC 2.7.4.3
   AMP + ATP <-> 2 ADP  (cytosol)
   Genes: 563191.3.928_17.peg

2. adenylate kinase (dTTP) (ADK10)
   AMP + dTTP <-> ADP + dTDP  (cytosol)
   Genes: 563191.3.928_17.peg

3. adenylate kinase (Inorganic triphosphate) (ADK2), EC 2.7.4.3
   AMP + triphosphate(5-) <-> ADP + Diphosphate  (cytosol)
   Genes: 563191.3.peg.928

4. Adentylate Kinase (GTP) (ADK3), EC 2.7.4.10, 2.7.4.4
   AMP + GTP <-> ADP + GDP  (cytosol)
   Genes: 563191.3.928_17.peg

5. Adenylate Cyclase (ADNCYC), EC 4.6.1.1
   ATP -> 3,5-cyclic AMP(1-) + Diphosphate  (cytosol)
   Genes: 563191.3.peg.851

6. ADPribose Diphosphatase (ADPRDP), EC 3.6.1.13
   ADPribose + H2O -> AMP + 2 H+ + alpha-D-Ribose 5-phosphate  (cytosol)
   Genes: 563191.3.peg.821

7. Adenylosuccinate Synthase (ADSS), EC 6.3.4.4
   L-aspartate + GTP + IMP -> N6-(1,2-Dicarboxyethyl)-AMP + GDP + 2 H+ + phosphate  (cytosol)
   Genes: 563191.3.571.peg

8. 3, 5-Bisphosphate Nucleotidase (BPNT), EC 3.1.3.7, 3.1.3.97
   H2O + adenosine 3,5-bismonophosphate(4-) -> AMP + phosphate  (cytosol)

9. CTP Synthase (NH3) (CTPS1), EC 6.3.4.2
   ATP + Ammonium + UTP -> ADP + CTP + 2 H+ + phosphate  (cytosol)
   Genes: 563191.3.peg.1680

10. adenylate kinase (CTP) (ADK5)
   AMP + CTP <-> ADP + CDP  (cytosol)
   Genes: 563191.3.928_17.peg

11. Cytidylate Kinase (CMP) (CYTK1), EC 2.7.4.14, 2.7.4.25
   ATP + CMP <-> ADP + CDP  (cytosol)
   Genes: 563191.3.peg.227

12. Ribonucleoside-Diphosphate Reductase (CDP) (RNDR3), EC 1.17.4.1
   CDP + Reduced thioredoxin -> dCDP + H2O + Oxidized thioredoxin  (cytosol)
   Genes: 563191.3.peg.122 and 563191.3.peg.123

13. adenylate kinase (dCTP) (ADK8)
   AMP + dCTP <-> ADP + dCDP  (cytosol)
   Genes: 563191.3.928_17.peg

14. Cytidylate Kinase (dCMP) (CYTK2), EC 2.7.4.13, 2.7.4.14, 2.7.4.25
   ATP + dCMP <-> ADP + dCDP  (cytosol)
   Genes: 563191.3.peg.227

15. ribonucleoside-triphosphate reductase (CTP) (RNTR3), EC 1.17.4.2
   CTP + Reduced thioredoxin -> dCTP + H2O + Oxidized thioredoxin  (cytosol)
   Genes: 563191.3.peg.1691

16. ATPcytidine 5-Phosphotransferase (CYTDK1), EC 2.7.1.213, 2.7.1.48
   ATP + Cytidine -> ADP + CMP + H+  (cytosol)
   Genes: 563191.3.peg.1151

17. cytidine kinase (GTP) (CYTDK2), EC 2.7.1.213, 2.7.1.48
   Cytidine + GTP -> CMP + GDP + H+  (cytosol)
   Genes: 563191.3.peg.1151

18. ITPcytidine 5-phosphotransferase (CYTDK3), EC 2.7.4.14
   Cytidine + ITP(3-) -> CMP + H+ + IDP(3-)  (cytosol)
   Genes: 563191.3.peg.227

19. UTPcytidine 5-phosphotransferase (CYTDK4), EC 2.7.1.48
   Cytidine + UTP -> CMP + H+ + UDP  (cytosol)
   Genes: 563191.3.peg.1151

20. Deoxyguanylate Kinase (dGMP:ATP) (DGK1), EC 2.7.4.12, 2.7.4.13, 2.7.4.8
   ATP + dGMP <-> ADP + dGDP  (cytosol)
   Genes: 563191.3.peg.2079

21. adenylate kinase (dGTP) (ADK9)
   AMP + dGTP <-> ADP + dGDP  (cytosol)
   Genes: 563191.3.928_17.peg

22. DTMP Kinase (DTMPK), EC 2.7.4.12, 2.7.4.13, 2.7.4.9
   ATP + dTMP -> ADP + dTDP  (cytosol)
   Genes: 563191.3.peg.1290

23. IMP Dehydrogenase (IMPD), EC 1.1.1.205
   H2O + IMP + NAD+ -> H+ + NADH + Xanthosine 5-phosphate  (cytosol)
   Genes: 563191.3.2003_19.peg

24. GMP Synthase (GMPS2), EC 6.3.5.2
   ATP + L-glutamine + H2O + Xanthosine 5-phosphate -> AMP + L-glutamate + GMP + 2 H+ + Diphosphate  (cytosol)
   Genes: 563191.3.1718_17.peg

25. Guanylate Kinase (GMP:ATP) (GK1), EC 2.7.4.8
   ATP + GMP <-> ADP + GDP  (cytosol)
   Genes: 563191.3.peg.2079

26. guanylate kinase (GMPdATP) (GK2), EC 2.7.4.8
   dATP + GMP <-> dADP + GDP  (cytosol)
   Genes: 563191.3.peg.2079

27. adenylate kinase (dATP) (ADK7)
   AMP + dATP <-> ADP + dADP  (cytosol)
   Genes: 563191.3.928_17.peg

28. ATP:AMP Phosphotransferase Ec:2.7.4.11 (r0345)
   ATP + dAMP(2-) <-> ADP + dADP  (cytosol)
   Genes: 563191.3.peg.928

29. Ribonucleoside-Diphosphate Reductase (ADP) (RNDR1), EC 1.17.4.1
   ADP + Reduced thioredoxin -> dADP + H2O + Oxidized thioredoxin  (cytosol)
   Genes: 563191.3.peg.122 and 563191.3.peg.123

30. Ribonucleoside-Diphosphate Reductase (GDP) (RNDR2), EC 1.17.4.1
   GDP + Reduced thioredoxin -> dGDP + H2O + Oxidized thioredoxin  (cytosol)
   Genes: 563191.3.peg.122 and 563191.3.peg.123

31. Ribonucleoside-Diphosphate Reductase (UDP) (RNDR4), EC 1.17.4.1
   Reduced thioredoxin + UDP -> dUDP + H2O + Oxidized thioredoxin  (cytosol)
   Genes: 563191.3.peg.122 and 563191.3.peg.123

32. adenylate kinase (dUTP) (ADK11)
   AMP + dUTP <-> ADP + dUDP  (cytosol)
   Genes: 563191.3.928_17.peg

33. ATP:dUMP Phosphotransferase (URIDK3), EC 3.2.1.18
   ATP + dUMP <-> ADP + dUDP  (cytosol)
   Genes: 563191.3.peg.1354

34. ribonucleoside-triphosphate reductase (ATP) (RNTR1), EC 1.17.4.2
   ATP + Reduced thioredoxin -> dATP + H2O + Oxidized thioredoxin  (cytosol)
   Genes: 563191.3.peg.1691

35. ribonucleoside-triphosphate reductase (GTP) (RNTR2), EC 1.17.4.2
   GTP + Reduced thioredoxin -> dGTP + H2O + Oxidized thioredoxin  (cytosol)
   Genes: 563191.3.peg.1691

36. ribonucleoside-triphosphate reductase (UTP) (RNTR4), EC 1.17.4.2
   Reduced thioredoxin + UTP -> dUTP + H2O + Oxidized thioredoxin  (cytosol)
   Genes: 563191.3.peg.1691

37. Sulfate Adenylyltransferase (SADT), EC 2.7.7.4
   ATP + H+ + sulfate -> 5-adenylyl sulfate(2-) + Diphosphate  (cytosol)
   Genes: 563191.3.459_4.peg or 563191.3.460_13.peg

38. UMP Kinase (UMPK), EC 2.7.4.14, 2.7.4.22, 2.7.4.4
   ATP + UMP <-> ADP + UDP  (cytosol)
   Genes: 563191.3.peg.1354

39. Uridine triphosphate:AMP phosphotransferase (UTPATPT), EC 2.7.4.10
   AMP + UTP <-> ADP + UDP  (cytosol)
   Genes: 563191.3.928_17.peg